Degradation of aromatic compounds - Pseudomonas asgharzadehiana
KEGG pathway pasg01220
Organism: Pseudomonas asgharzadehiana (Prokaryotes > Bacteria > other Gammaproteobacteria > Pseudomonas)
The steps and any description are KEGG's general ones. This genome's genes are matched to them by orthology.
Class: Pathway map

[Homoprotocatechuate degradation, homoprotocatechuate => 2-oxohept-3-enedioate (module M00533, complete in this genome)]
(1) 3,4-Dihydroxyphenylacetate => 2-Hydroxy-5-carboxymethylmuconate semialdehyde. 3,4-Dihydroxyphenylacetate + Oxygen <=> 2-Hydroxy-5-carboxymethylmuconate semialdehyde (R03303, EC 1.13.11.15). Catalysed by 3,4-dihydroxyphenylacetate 2,3-dioxygenase: hpaD (KSS96_11185), hpaD (KSS96_11960).
(2) 2-Hydroxy-5-carboxymethylmuconate semialdehyde => 5-Carboxymethyl-2-hydroxymuconate. 2-Hydroxy-5-carboxymethylmuconate semialdehyde + NAD+ + H2O <=> 5-Carboxymethyl-2-hydroxymuconate + NADH + H+ (R04418, EC 1.2.1.60). Catalysed by 5-carboxymethyl-2-hydroxymuconic-semialdehyde dehydrogenase: hpaE (KSS96_11965).
(3) 5-Carboxymethyl-2-hydroxymuconate <=> 5-Carboxy-2-oxohept-3-enedioate (R04379, EC 5.3.3.10). Catalysed by 5-carboxymethyl-2-hydroxymuconate isomerase: KSS96_08140, KSS96_11180, KSS96_11955.
(4) 5-Carboxy-2-oxohept-3-enedioate => 2-Hydroxyhepta-2,4-dienedioate. 5-Carboxy-2-oxohept-3-enedioate <=> 2-Hydroxyhepta-2,4-dienedioate + CO2 (R04380, EC 4.1.1.68). Catalysed by 5-oxopent-3-ene-1,2,5-tricarboxylate decarboxylase / 2-hydroxyhepta-2,4-diene-1,7-dioate isomerase: KSS96_11970, KSS96_11975.
(5) 2-Hydroxyhepta-2,4-dienedioate => 2-Oxohept-3-enedioate. 2-Oxohept-3-enedioate <=> 2-Hydroxyhepta-2,4-dienedioate (R04134, EC 5.3.3.-). Catalysed by 5-oxopent-3-ene-1,2,5-tricarboxylate decarboxylase / 2-hydroxyhepta-2,4-diene-1,7-dioate isomerase: KSS96_11970, KSS96_11975.

[Catechol ortho-cleavage, catechol => 3-oxoadipate (module M00568, complete in this genome)]
(1) Catechol => cis,cis-Muconate. Catechol + Oxygen <=> cis,cis-Muconate (R00817, EC 1.13.11.1). Catalysed by catechol 1,2-dioxygenase: catA (KSS96_24035).
(2) cis,cis-Muconate <=> (S)-5-Oxo-2,5-dihydrofuran-2-acetate (R06989, EC 5.5.1.1). Catalysed by muconate cycloisomerase: KSS96_24045.
(3) (S)-5-Oxo-2,5-dihydrofuran-2-acetate <=> 2-Oxo-2,3-dihydrofuran-5-acetate (R06990, EC 5.3.3.4). Catalysed by muconolactone D-isomerase: catC (KSS96_24040).
(4) 2-Oxo-2,3-dihydrofuran-5-acetate => 3-Oxoadipate. 2-Oxo-2,3-dihydrofuran-5-acetate + H2O <=> 3-Oxoadipate (R02991, EC 3.1.1.24). Catalysed by 3-oxoadipate enol-lactonase: pcaD (KSS96_07655), KSS96_20980.

[Further reactions]
- 2-Hydroxy-2,4-pentadienoate => 4-Hydroxy-2-oxopentanoate. 2-Hydroxy-2,4-pentadienoate + H2O <=> 4-Hydroxy-2-oxopentanoate (R02601, EC 4.2.1.80). Catalysed by 2-keto-4-pentenoate hydratase: KSS96_11660.
- trans-Cinnamate => cis-3-(3-Carboxyethenyl)-3,5-cyclohexadiene-1,2-diol. trans-Cinnamate + Oxygen + NADH + H+ <=> cis-3-(3-Carboxyethenyl)-3,5-cyclohexadiene-1,2-diol + NAD+ (R06783, EC 1.14.12.19). Catalysed by 3-phenylpropionate/trans-cinnamate dioxygenase ferredoxin reductase component: KSS96_12510; 3-phenylpropionate/trans-cinnamate dioxygenase ferredoxin component: KSS96_12505.
- trans-3-Hydroxycinnamate => trans-2,3-Dihydroxycinnamate. trans-3-Hydroxycinnamate + Oxygen + NADH + H+ <=> trans-2,3-Dihydroxycinnamate + H2O + NAD+ (R06787, EC 1.14.13.127). Catalysed by 3-(3-hydroxy-phenyl)propionate hydroxylase: KSS96_11655.
- p-Tolualdehyde => Toluate. p-Tolualdehyde + NADP+ + H2O <=> Toluate + NADPH + H+ (R05289, EC 1.2.1.28). Catalysed by benzaldehyde dehydrogenase (NAD): KSS96_11805.
- 2-Methylbenzaldehyde => o-Toluate. 2-Methylbenzaldehyde + NADP+ + H2O <=> o-Toluate + NADPH + H+ (R05663, EC 1.2.1.28). Catalysed by benzaldehyde dehydrogenase (NAD): KSS96_11805.
- 3-Methylbenzaldehyde => m-Methylbenzoate. 3-Methylbenzaldehyde + NADP+ + H2O <=> m-Methylbenzoate + NADPH + H+ (R05664, EC 1.2.1.28). Catalysed by benzaldehyde dehydrogenase (NAD): KSS96_11805.
- Benzaldehyde => Benzoate. Benzaldehyde + NAD+ + H2O <=> Benzoate + NADH + H+ (R01419, EC 1.2.1.28). Catalysed by benzaldehyde dehydrogenase (NAD): KSS96_11805.
- 4-Methylcatechol => 3-Methyl-cis,cis-hexadienedioate. 4-Methylcatechol + Oxygen <=> 3-Methyl-cis,cis-hexadienedioate (R05299, EC 1.13.11.1). Catalysed by catechol 1,2-dioxygenase: catA.
- 3-Methyl-cis,cis-hexadienedioate <=> 3-Methylmuconolactone (R09229, EC 5.5.1.1). Catalysed by muconate cycloisomerase: KSS96_24045.
- 3,4-Dihydroxybenzoate => 3-Carboxy-cis,cis-muconate. 3,4-Dihydroxybenzoate + Oxygen <=> 3-Carboxy-cis,cis-muconate (R01631, EC 1.13.11.3). Catalysed by protocatechuate 3,4-dioxygenase, alpha subunit: pcaG (KSS96_07640); protocatechuate 3,4-dioxygenase, beta subunit: pcaH (KSS96_07635).
- 3-Carboxy-cis,cis-muconate => 2-Carboxy-2,5-dihydro-5-oxofuran-2-acetate. 2-Carboxy-2,5-dihydro-5-oxofuran-2-acetate <=> 3-Carboxy-cis,cis-muconate (R03307, EC 5.5.1.2). Catalysed by 3-carboxy-cis,cis-muconate cycloisomerase: KSS96_07650.
- 2-Carboxy-2,5-dihydro-5-oxofuran-2-acetate => 2-Oxo-2,3-dihydrofuran-5-acetate. 2-Carboxy-2,5-dihydro-5-oxofuran-2-acetate <=> 2-Oxo-2,3-dihydrofuran-5-acetate + CO2 (R03470, EC 4.1.1.44). Catalysed by 4-carboxymuconolactone decarboxylase: KSS96_05095, pcaC (KSS96_07660), KSS96_09845.
- 4-Hydroxybenzoate => 3,4-Dihydroxybenzoate. 4-Hydroxybenzoate + Oxygen + NADPH + H+ <=> 3,4-Dihydroxybenzoate + NADP+ + H2O (R01298, EC 1.14.13.2). Catalysed by p-hydroxybenzoate 3-monooxygenase: pobA (KSS96_08180), pobA (KSS96_11245).
- 3-Hydroxybenzaldehyde => 3-Hydroxybenzoate. 3-Hydroxybenzaldehyde + NAD+ + H2O <=> 3-Hydroxybenzoate + NADH + H+ (R07667, EC 1.2.1.28). Catalysed by benzaldehyde dehydrogenase (NAD): KSS96_11805.
- Phenol => 4-Hydroxybenzoate. 4-Hydroxybenzoate <=> Phenol + CO2 (R01238, EC 4.1.1.61). Catalysed by flavin prenyltransferase: ubiX (KSS96_25350).
- 3-(3-Hydroxyphenyl)propanoic acid => 3-(2,3-Dihydroxyphenyl)propanoate. 3-(3-Hydroxyphenyl)propanoic acid + Oxygen + NADH + H+ <=> 3-(2,3-Dihydroxyphenyl)propanoate + H2O + NAD+ (R06786, EC 1.14.13.127). Catalysed by 3-(3-hydroxy-phenyl)propionate hydroxylase: KSS96_11655.
- Phenylpropanoate => cis-3-(Carboxy-ethyl)-3,5-cyclo-hexadiene-1,2-diol. Phenylpropanoate + Oxygen + NADH + H+ <=> cis-3-(Carboxy-ethyl)-3,5-cyclo-hexadiene-1,2-diol + NAD+ (R06782, EC 1.14.12.19). Catalysed by 3-phenylpropionate/trans-cinnamate dioxygenase ferredoxin reductase component: KSS96_12510; 3-phenylpropionate/trans-cinnamate dioxygenase ferredoxin component: KSS96_12505.
- 1-Hydroxymethylnaphthalene => 1-Naphthaldehyde. 1-Hydroxymethylnaphthalene + NAD+ <=> 1-Naphthaldehyde + NADH + H+ (R06917, EC 1.1.1.1). Catalysed by S-(hydroxymethyl)glutathione dehydrogenase / alcohol dehydrogenase: KSS96_07280; alcohol dehydrogenase: yiaY (KSS96_07830).
- (2-Naphthyl)methanol => 2-Naphthaldehyde. (2-Naphthyl)methanol + NAD+ <=> 2-Naphthaldehyde + NADH + H+ (R06927, EC 1.1.1.1). Catalysed by S-(hydroxymethyl)glutathione dehydrogenase / alcohol dehydrogenase: KSS96_07280; alcohol dehydrogenase: yiaY.

[Modules complete in this genome]
- Homoprotocatechuate degradation, homoprotocatechuate => 2-oxohept-3-enedioate (M00533)
- Catechol ortho-cleavage, catechol => 3-oxoadipate (M00568)
